Lactobacillus acidophilus (jmcamza/biotech-strains-gems): Tyrosine, Tryptophan, and Phenylalanine Metabolism
Organism: Lactobacillus acidophilus
7 reactions.
The model file names no subsystems; reactions are grouped by the subsystem or pathway that their identifiers have in BiGG, VMH, KEGG or MetaCyc, so a group may be only a fragment of its pathway.

1. 3-deoxy-D-arabino-heptulosonate 7-phosphate synthetase (DDPA), EC 2.5.1.54
   D-Erythrose 4-phosphate + H2O + Phosphoenolpyruvate → 2-Dehydro-3-deoxy-D-arabino-heptonate 7-phosphate + Phosphate  (cytosol)

2. 3-dehydroquinate synthase (DHQS), EC 4.2.3.4
   2-Dehydro-3-deoxy-D-arabino-heptonate 7-phosphate → 3-Dehydroquinate + Phosphate  (cytosol)

3. 3-dehydroquinate dehydratase, irreversible (DHQTi), EC 4.2.1.10
   3-Dehydroquinate → 3-Dehydroshikimate + H2O  (cytosol)

4. Shikimate dehydrogenase (SHK3Dr), EC 1.1.1.282
   3-Dehydroshikimate + H+ + NADPH ⇌ NADP+ + Shikimate  (cytosol)

5. Shikimate kinase (SHKK), EC 2.7.1.71
   ATP + Shikimate → ADP + H+ + Shikimate 5-phosphate  (cytosol)

6. 3-phosphoshikimate 1-carboxyvinyltransferase (PSCVT), EC 2.5.1.19
   Phosphoenolpyruvate + Shikimate 5-phosphate ⇌ 5-O-(1-Carboxyvinyl)-3-phosphoshikimate + Phosphate  (cytosol)

7. Chorismate synthase (CHORS), EC 4.2.3.5
   5-O-(1-Carboxyvinyl)-3-phosphoshikimate → Chorismate + Phosphate  (cytosol)